Ethylbenzene degradation in Halothiobacillus neapolitanus (strain ATCC 23641 / c2)
Subsystem of Path2Models BMID000000140826, a genome-scale metabolic model of Halothiobacillus neapolitanus (strain ATCC 23641 / c2). It holds 1 reaction and 1 gene.
The model assigns no subsystems; reactions are grouped by the KEGG pathway of their KEGG reaction, so a group may be only a fragment of its pathway. Arrows are two-way because the pipeline did not curate directions.

1. R05440 (MNXR16109_i), EC 1.14.12.-
   H(+) + NADH(2-) + ethylbenzene + dioxygen <-> cis-1,2-dihydro-3-ethylcatechol + NAD(+)  (intracellular)
   Genes: Hneap_1197